pyruvate fermentation to (R)-acetoin I in an organism or community that the file does not name
Subsystem of GCA_900537995.1 (dienerlab/2026_strain_course), a genome-scale metabolic model of an organism or community that the file does not name. It holds 7 reactions and 3 genes.

1. pyruvate:pyruvate acetaldehydetransferase (decarboxylating), EC 2.2.1.6
   H+ + 2 Pyruvate → CO2 + ALCTT  (cytosol)
   Genes: LR027880_1_2871 or LR027880_1_781 or LR027880_1_918

2. 2-Acetolactate pyruvate-lyase (carboxylating), EC 2.2.1.6
   ALCTT + TPP ⇌ Pyruvate + 2-Hydroxyethyl-ThPP  (cytosol)
   Genes: LR027880_1_2871 or LR027880_1_781 or LR027880_1_918

3. pyruvate:thiamin diphosphate acetaldehydetransferase (decarboxylating), EC 2.2.1.6
   H+ + Pyruvate + TPP → CO2 + 2-Hydroxyethyl-ThPP  (cytosol)
   Genes: LR027880_1_2871 or LR027880_1_781 or LR027880_1_918

4. (S)-2-Aceto-2-hydroxybutanoate pyruvate-lyase (carboxylating), EC 2.2.1.6
   2-Hydroxyethyl-ThPP + 2-Oxobutyrate ⇌ TPP + 2-Aceto-2-hydroxybutanoate  (cytosol)
   Genes: LR027880_1_2871 or LR027880_1_781 or LR027880_1_918

5. (S)-2-Acetolactate pyruvate-lyase (carboxylating), EC 2.2.1.6
   TPP + (2S)-2-hydroxy-2-methyl-3-oxobutanoate ⇌ Pyruvate + 2-Hydroxyethyl-ThPP  (cytosol)
   Genes: LR027880_1_2871 or LR027880_1_781 or LR027880_1_918

6. pyruvate:2-oxobutanoate acetaldehydetransferase (decarboxylating), EC 2.2.1.6
   H+ + Pyruvate + 2-Oxobutyrate → CO2 + 2-Aceto-2-hydroxybutanoate  (cytosol)
   Genes: LR027880_1_2871 or LR027880_1_781 or LR027880_1_918

7. pyruvate:pyruvate acetaldehydetransferase (decarboxylating), EC 2.2.1.6
   H+ + 2 Pyruvate → CO2 + (2S)-2-hydroxy-2-methyl-3-oxobutanoate  (cytosol)
   Genes: LR027880_1_2871 or LR027880_1_781 or LR027880_1_918

Genes: LR027880_1_2871, LR027880_1_781, LR027880_1_918